SRR9220197.asm1 (Gibbons-Lab/2021_microbiome_course_data): Inorganic Ion Transport and Metabolism
Organism: an organism or community that the file does not name
44 reactions and 39 genes.
The model file names no subsystems; reactions are grouped by the subsystem or pathway that their identifiers have in BiGG, VMH, KEGG or MetaCyc, so a group may be only a fragment of its pathway.

1. Calcium / sodium antiporter (1:1) (CAt6pp)
   Calcium [cytosol] + Sodium [periplasm] ⇌ Calcium [periplasm] + Sodium [cytosol]
   Rhea 29255, 29256; MetaNetX MNXR96460

2. Copper (Cu+2) ABC transporter (periplasm) (CU2abcpp), EC 3.6.3.4
   ATP [cytosol] + Copper [cytosol] + H2O [cytosol] → ADP [cytosol] + Copper [periplasm] + H+ [cytosol] + Phosphate [cytosol]
   Genes: k141_60_60 or k141_62_412
   Rhea 10376, 10377; MetaNetX MNXR96950

3. Iron (II) transport via ABC system (periplasm) (FE2abcpp)
   ATP [cytosol] + Fe2+ [periplasm] + H2O [cytosol] → ADP [cytosol] + Fe2+ [cytosol] + H+ [cytosol] + Phosphate [cytosol]
   Genes: k141_21_338 or k141_21_399 or k141_21_403
   MetaNetX MNXR99504

4. Iron (II) transport in via proton symport (periplasm) (FE2t2pp)
   Fe2+ [periplasm] + H+ [periplasm] → Fe2+ [cytosol] + H+ [cytosol]
   Genes: k141_55_47
   Rhea 29579, 29580; MetaNetX MNXR99501

5. Iron transport from ferric-dicitrate via ABC system (periplasm) (FE3DCITabcpp)
   ATP [cytosol] + Fe(III)dicitrate [periplasm] + H2O [cytosol] → ADP [cytosol] + 2 Citrate [cytosol] + Iron (Fe3+) [cytosol] + H+ [cytosol] + Phosphate [cytosol]
   Genes: k141_21_244 or k141_21_74 or k141_62_20
   MetaNetX MNXR99508

6. Iron (III) transport via ABC system (periplasm to cytoplasm) (FE3abcpp), EC 3.6.3.30
   ATP [cytosol] + Iron (Fe3+) [periplasm] + H2O [cytosol] → ADP [cytosol] + Iron (Fe3+) [cytosol] + H+ [cytosol] + Phosphate [cytosol]
   Genes: k141_49_150
   Rhea 12332, 12333; MetaNetX MNXR99525

7. Fe-enterobactin transport via ABC system (periplasm) (FEENTERabcpp), EC 3.6.3.34
   ATP [cytosol] + Fe-enterobactin [periplasm] + H2O [cytosol] → ADP [cytosol] + Fe-enterobactin [cytosol] + H+ [cytosol] + Phosphate [cytosol]
   Genes: k141_21_74
   MetaNetX MNXR99546

8. Fe-enterobactin reduction (Fe(III)-unloading) (FEENTERR1)
   FADH2 + 2 Fe-enterobactin → 2 Enterochelin + FAD + 2 Fe2+ + 2 H+  (cytosol)
   MetaNetX MNXR99543

9. Enterochelin transport (secretion periplasm) (FEENTERtex)
   Enterochelin [periplasm] + H+ [periplasm] → Enterochelin [extracellular space] + H+ [cytosol]
   MetaNetX MNXR99548

10. Hydrogen sulfide oxidation (H2SO)
   Hydrogen sulfide + 2 O2 → 2 H+ + Sulfate  (cytosol)
   Genes: none (spontaneous)
   MetaNetX MNXR100493

11. Mercury (Hg+2) ABC transporter (periplasm) (HG2abcpp)
   ATP [cytosol] + H2O [cytosol] + Mercury charged 2 [cytosol] → ADP [cytosol] + H+ [cytosol] + Mercury charged 2 [periplasm] + Phosphate [cytosol]
   Genes: k141_60_60 or k141_62_412
   MetaNetX MNXR100623

12. Potassium transport in via proton symport (periplasm) (Kt2pp)
   H+ [periplasm] + Potassium [periplasm] → H+ [cytosol] + Potassium [cytosol]
   Genes: k141_20_6 or k141_21_17
   Rhea 28490, 28491; MetaNetX MNXR100951

13. Magnesium (Mg+2) ABC transporter (ubtake, periplasm) (MG2uabcpp), EC 3.6.3.2
   ATP [cytosol] + H2O [cytosol] + Magnesium [periplasm] → ADP [cytosol] + H+ [cytosol] + Magnesium [cytosol] + Phosphate [cytosol]
   Genes: k141_22_3 or k141_49_81
   Rhea 10260, 10261; MetaNetX MNXR101505

14. Sodium proton antiporter (H:NA is 2) (periplasm) (NAt3_2pp)
   2 H+ [periplasm] + Sodium [cytosol] → 2 H+ [cytosol] + Sodium [periplasm]
   Genes: k141_21_422
   Rhea 29251, 29252; MetaNetX MNXR101915

15. Ammonia reversible transport (periplasm) (NH4tpp)
   Ammonium [periplasm] ⇌ Ammonium [cytosol]
   Genes: k141_62_346 (can also be spontaneous)
   Rhea 28747, 28748; MetaNetX MNXR101950

16. O2 transport via diffusion (periplasm) (O2tpp)
   O2 [periplasm] ⇌ O2 [cytosol]
   Genes: none (spontaneous)
   MetaNetX MNXR102090

17. Phosphate transport via ABC system (uptake, periplasm) (PIuabcpp), EC 3.6.3.27
   ATP [cytosol] + H2O [cytosol] + Phosphate [periplasm] → ADP [cytosol] + H+ [cytosol] + 2 Phosphate [cytosol]
   Genes: (k141_62_164 and k141_62_166) or (k141_62_164 and k141_62_165 and k141_62_166) or (k141_62_164 and k141_62_165 and k141_62_166 and k141_62_167)
   Rhea 24440, 24441; MetaNetX MNXR102870

18. Salmochelin S4 Fe III transport via ABC system periplasm (SALCHS4FEabcpp)
   ATP [cytosol] + H2O [cytosol] + Salmochelin-S4-Fe-III [periplasm] → ADP [cytosol] + H+ [cytosol] + Phosphate [cytosol] + Salmochelin-S4-Fe-III [cytosol]
   Genes: k141_21_74
   MetaNetX MNXR104256

19. Salmochelin S4 Fe III reduction Fe III unloading (SALCHS4FER1)
   FADH2 + 2 Salmochelin-S4-Fe-III → FAD + 2 Fe2+ + 4 H+ + 2 Salmochelin-S4  (cytosol)
   MetaNetX MNXR104253

20. Salmochelin S4 transport secretion periplasm (SALCHS4tex)
   H+ [periplasm] + Salmochelin-S4 [periplasm] → H+ [cytosol] + Salmochelin-S4 [extracellular space]
   MetaNetX MNXR104261

21. Selenite transport via diffusion, cytosol (SELTt)
   Selenite [extracellular space] ⇌ Selenite [cytosol]
   Rhea 34891, 34892; MetaNetX MNXR104325

22. Selenatenate transport via ABC system (periplasm) (SELabcpp)
   ATP [cytosol] + H2O [cytosol] + Selenate [periplasm] → ADP [cytosol] + H+ [cytosol] + Phosphate [cytosol] + Selenate [cytosol]
   Genes: k141_21_523 or k141_49_150 or k141_62_255 or (k141_60_21 and k141_62_255)

23. SELt
   Selenate [extracellular space] ⇌ Selenate [cytosol]

24. Selenate transport via proton symport (periplasm) (SELtpp)
   2 H+ [periplasm] + Selenate [periplasm] → 2 H+ [cytosol] + Selenate [cytosol]
   Genes: k141_21_338 or k141_58_24
   MetaNetX MNXR104328

25. Selenite ABC transporter (periplasm) (SLNTabcpp)
   ATP [cytosol] + H2O [cytosol] + Selenite [periplasm] → ADP [cytosol] + H+ [cytosol] + Phosphate [cytosol] + Selenite [cytosol]
   Genes: k141_21_523

26. Selenite transport via proton symport (periplasm) (SLNTtpp)
   H+ [periplasm] + Selenite [periplasm] → H+ [cytosol] + Selenite [cytosol]
   Genes: k141_21_338 or k141_58_24
   MetaNetX MNXR104445

27. Sulfate transport via ABC system (periplasm) (SULabcpp), EC 3.6.3.25
   ATP [cytosol] + H2O [cytosol] + Sulfate [periplasm] → ADP [cytosol] + H+ [cytosol] + Phosphate [cytosol] + Sulfate [cytosol]
   Genes: k141_19_8 or k141_21_338 or k141_21_523 or k141_58_24 or k141_62_255 or k141_62_335 or (k141_60_21 and k141_62_255)
   Rhea 10192, 10193; MetaNetX MNXR104655

28. Thiosulfate transport via ABC system (periplasm) (TSULabcpp), EC 3.6.3.25
   ATP [cytosol] + H2O [cytosol] + Thiosulfate [periplasm] → ADP [cytosol] + H+ [cytosol] + Phosphate [cytosol] + Thiosulfate [cytosol]
   Genes: k141_21_338 or k141_21_523 or k141_58_24 or (k141_60_21 and k141_62_255)
   Rhea 29871, 29872; MetaNetX MNXR104964

29. Cadmium (Cd+2) ABC transporter (periplasm) (CD2abcpp), EC 3.6.3.3, 3.6.3.46
   ATP [cytosol] + Cadmium [cytosol] + H2O [cytosol] → ADP [cytosol] + Cadmium [periplasm] + H+ [cytosol] + Phosphate [cytosol]
   Genes: k141_60_60 or k141_62_412
   Rhea 12132, 12133; MetaNetX MNXR96495

30. Cadmium (+2) transport in via permease (no H+) (CD2tpp)
   Cadmium [periplasm] → Cadmium [cytosol]
   Rhea 28707, 28708; MetaNetX MNXR96499

31. Cadmium (Cd+2) transport out via proton antiport (periplasm) (CD2t3pp)
   Cadmium [cytosol] + H+ [periplasm] → Cadmium [periplasm] + H+ [cytosol]
   Genes: k141_49_142
   Rhea 28739, 28740; MetaNetX MNXR96497

32. Chloride transport out via proton antiport (2:1) (periplasm) (CLt3_2pp)
   2 Chloride [cytosol] + H+ [periplasm] → 2 Chloride [periplasm] + H+ [cytosol]
   Genes: k141_58_13 or k141_62_402
   Rhea 29567, 29568; MetaNetX MNXR96796

33. Chloride ion transport in via diffusion (periplasm) (CLtipp)
   Chloride [periplasm] → Chloride [cytosol]
   Genes: k141_62_402

34. Cobalt (Co+2) ABC transporter (periplasm) (COBALT2abcpp)
   ATP [cytosol] + Co2+ [cytosol] + H2O [cytosol] → ADP [cytosol] + Co2+ [periplasm] + H+ [cytosol] + Phosphate [cytosol]
   Genes: k141_60_60 or k141_62_412 or (k141_21_20 and k141_21_33)
   Rhea 32779, 32780; MetaNetX MNXR96819

35. Cobalt II transport via ABC system periplasm I (Cobalt2abcppI)
   ATP [cytosol] + Co2+ [periplasm] + H2O [cytosol] → ADP [cytosol] + Co2+ [cytosol] + H+ [cytosol] + Phosphate [cytosol]
   Genes: k141_21_412 or (k141_21_20 and k141_21_33)
   Rhea 32779, 32780; MetaNetX MNXR96862

36. Cobalt (Co+2) transport out via proton antiport (periplasm) (COBALT2t3pp)
   Co2+ [cytosol] + H+ [periplasm] → Co2+ [periplasm] + H+ [cytosol]
   Genes: k141_49_142
   MetaNetX MNXR96820

37. Manganese (Mn+2) transport out via proton antiport (periplasm) (MN2t3pp)
   H+ [periplasm] + Manganese [cytosol] → H+ [cytosol] + Manganese [periplasm]
   Genes: k141_49_142
   MetaNetX MNXR101669

38. Manganese Mn2 transport via ABC system periplasm (MNabc_1), EC 3.6.3.35
   ATP [cytosol] + H2O [cytosol] + Manganese [periplasm] → ADP [cytosol] + H+ [cytosol] + Manganese [cytosol] + Phosphate [cytosol]
   Genes: k141_21_338 or k141_21_74
   Rhea 17365, 17366; MetaNetX MNXR101680

39. Nickle (Ni+2) ABC transporter (periplasm) (NI2abcpp), EC 3.6.3.24
   ATP [cytosol] + H2O [cytosol] + Nickel [cytosol] → ADP [cytosol] + H+ [cytosol] + Nickel [periplasm] + Phosphate [cytosol]
   Genes: k141_60_60 or k141_62_412
   Rhea 15557, 15558; MetaNetX MNXR101955

40. Nickel transport via ABC system (uptake, periplasm) (NI2uabcpp), EC 3.6.3.24
   ATP [cytosol] + H2O [cytosol] + Nickel [periplasm] → ADP [cytosol] + H+ [cytosol] + Nickel [cytosol] + Phosphate [cytosol]
   Genes: k141_21_412 or k141_49_81 or (k141_21_20 and k141_21_33) or (k141_49_88 and k141_49_89) or (k141_21_309 and k141_21_556 and k141_49_89) or (k141_21_309 and k141_49_88 and k141_49_89) or (k141_21_554 and k141_49_88 and k141_62_143)
   Rhea 15557, 15558; MetaNetX MNXR101959

41. Nickle (Ni+2) transport out via proton antiport (periplasm) (NI2t3pp)
   H+ [periplasm] + Nickel [cytosol] → H+ [cytosol] + Nickel [periplasm]
   Genes: k141_49_142
   MetaNetX MNXR101956

42. Zinc (Zn+2) ABC transporter, efflux (periplasm) (ZN2abcpp), EC 3.6.3.5
   ATP [cytosol] + H2O [cytosol] + Zinc [cytosol] → ADP [cytosol] + H+ [cytosol] + Phosphate [cytosol] + Zinc [periplasm]
   Genes: k141_60_60 or k141_62_412
   Rhea 20621, 20622; MetaNetX MNXR105277

43. Zinc (Zn+2) transport via ABC system (periplasm) (ZNabcpp), EC 3.6.3.5
   ATP [cytosol] + H2O [cytosol] + Zinc [periplasm] → ADP [cytosol] + H+ [cytosol] + Phosphate [cytosol] + Zinc [cytosol]
   Genes: k141_21_244 or k141_21_338 or k141_56_18
   Rhea 29795, 29796; MetaNetX MNXR105281

44. Zinc (Zn+2) transport out via proton antiport (periplasm) (ZN2t3pp)
   H+ [periplasm] + Zinc [cytosol] → H+ [cytosol] + Zinc [periplasm]
   Genes: k141_49_142
   Rhea 28839, 28840; MetaNetX MNXR105278